Generated by homology with MetaCyc database (JunGeng/Microbiota-D3): 5-aminoimidazole ribonucleotide biosynthesis II
Organism: Bifidobacterium pseudocatenulatum DSM 20438 = JCM 1200 = LMG 10505
4 reactions and 4 genes.

- 5-phospho-beta-D-ribosylamine + ATP + glycine → N1-(5-phospho-beta-D-ribosyl)glycinamide + ADP + H+ + phosphate in the system. phosphoribosylaminemdashglycine ligase;phosphoribosylglycinamidine synthetase;phosphoribosylglycinamide ligase (EC 6.3.4.13), encoded by purD [WP_004219547.1].
- N1-(5-phospho-beta-D-ribosyl)glycinamide + ATP + formate → N2-formyl-N1-(5-phospho-beta-D-ribosyl)glycinamide + ADP + H+ + phosphate in the system. phosphoribosylglycinamide formyltransferase, encoded by purT [WP_033524284.1].
- 2-(formamido)-N1-(5-phospho-beta-D-ribosyl)acetamidine + ATP → 5-amino-1-(5-phospho-beta-D-ribosyl)imidazole + ADP + H+ + phosphate in the system. phosphoribosylformylglycinamidine cyclo-ligase;phosphoribosylformylglycinamide cyclo-ligase;phosphoribosylaminoimidazole synthetase (EC 6.3.3.1), encoded by purM [WP_004219545.1].
- 5-phospho-beta-D-ribosylamine + L-glutamate + diphosphate ⇌ L-glutamine + 5-phospho-alpha-D-ribose 1-diphosphate + H2O in the system. amidophosphoribosyltransferase;phosphoribosylpyrophosphate amidotransferase (EC 2.4.2.14), encoded by purF [WP_033524270.1].

Genes: purD, purT, purM, purF